16bestgem Thalassiosira pseudonana: 2-oxoisovalerate decarboxylation to isobutanoyl-CoA
Organism: Thalassiosira pseudonana
3 reactions and 5 genes.

1. 2-methylpropanoyl-CoA:enzyme-6-N-(dihydrolipoyl)lysine S-(2-methylpropanoyl)transferase
   isobutanoyl-CoA + an [apo BCAA dehydrogenase E2 protein] N6-dihydrolipoyl-L-lysine <-> an [apo BCAA dehydrogenase E2 protein] N6-S-[2-methylpropanoyl]dihydrolipoyl-L-lysine + coenzyme A  (cytosol)
   Genes: THAPSDRAFT_36291

2. alpha-keto acid dehydrogenase
   3-methyl-2-oxobutanoate + a [BCAA dehydrogenase E2 protein] N6-lipoyl-L-lysine + H+ <-> an [apo BCAA dehydrogenase E2 protein] N6-S-[2-methylpropanoyl]dihydrolipoyl-L-lysine + CO2  (cytosol)
   Genes: (THAPSDRAFT_32067) or (THAPSDRAFT_795)

3. RXN-7719
   an [apo BCAA dehydrogenase E2 protein] N6-dihydrolipoyl-L-lysine + NAD+ <-> a [BCAA dehydrogenase E2 protein] N6-lipoyl-L-lysine + NADH + H+  (cytosol)
   Genes: (THAPSDRAFT_36716) or (THAPSDRAFT_24399)